Gut microbiome atlas model msp_0128: Galactose metabolism
Organism: Butyricimonas virosa (metagenomic species pangenome msp_0128)
12 reactions.
The model file names no subsystems; reactions are grouped by the subsystem or pathway that their identifiers have in BiGG, VMH, KEGG or MetaCyc, so a group may be only a fragment of its pathway.

1. UDPglucose 4-epimerase, EC 5.1.3.2
   UDP-glucose <=> UDP-galactose  (cytosol)

2. UDP-D-galactopyranose furanomutase, EC 5.4.99.9
   UDP-galactose <=> UDP-D-galacto-1,4-furanose  (cytosol)

3. UDPglucose:alpha-D-galactose-1-phosphate uridylyltransferase, EC 2.7.7.12
   UDP-glucose + D-Galactose 1-phosphate <=> UDP-galactose + Glucose-1-phosphate  (cytosol)

4. Galactosylglycerol galactohydrolase, EC 3.2.1.22
   H2O + Galactosylglycerol => Glycerol + Galactose  (cytosol)

5. ATP:D-galactose 1-phosphotransferase, EC 2.7.1.6
   ATP + Galactose => ADP + D-Galactose 1-phosphate  (cytosol)

6. 1-alpha-D-Galactosyl-myo-inositol galactohydrolase, EC 3.2.1.22
   H2O + Galactinol => Galactose + L-Inositol  (cytosol)

7. Epimelibiose galactohydrolase, EC 3.2.1.22
   H2O + Epimelibiose => Galactose + D-Mannose  (cytosol)

8. Melibiitol galactohydrolase, EC 3.2.1.22
   H2O + Melibiitol => Galactose + Sorbitol  (cytosol)

9. a-galactosidase (stachyose), EC 3.2.1.22
   H2O + Stachyose => Galactose + Melitose  (cytosol)

10. Raffinose galactohydrolase, EC 3.2.1.22
   H2O + Melitose => Sucrose + Galactose  (cytosol)

11. rxn03838, EC 3.2.1.22
   H2O + Manninotriose => Galactose + Melibiose  (cytosol)

12. alpha-D-Glucoside glucohydrolase, EC 3.2.1.20, 3.2.1.22
   H2O + Melibiose => D-Glucose + Galactose  (cytosol)